One subsystem of 871665.38 (emmamglass/ProbioticsAndWomensHealth), a genome-scale metabolic model of Blautia faecis: 17 reactions and 21 genes.
The model file names no subsystems; reactions are grouped by the subsystem or pathway that their identifiers have in BiGG, VMH, KEGG or MetaCyc, so a group may be only a fragment of its pathway.
The model names genes by KEGG entries, such as cbn:CbC4_2516. These are probably homologs, not this organism's own genes.

1. NAD diphosphatase, EC 3.6.1.22, 3.6.1.9
   H2O + NAD => Nicotinamide ribonucleotide + AMP + 2 H+  (cytosol)
   Genes: cbn:CbC4_2516 or bhu:bhn_I2652

2. Atp:Nicotinamide-Nucleotide Adenylyltransferase, Nucleus, EC 2.7.7.1, 2.7.7.18
   ATP + Nicotinamide ribonucleotide <=> NAD + PPi  (cytosol)
   Genes: blab:EYS05_16150 or bfi:CIY_18840 or mul:MUL_3692

3. Nicotinamide ribonucleotide phosphohydrolase, EC 3.1.3.5
   H2O + Nicotinamide ribonucleotide <=> Phosphate + N-Ribosylnicotinamide  (cytosol)
   Genes: pste:PSTEL_07250 or bana:BARAN1_0251 or rum:CK1_15080 or bpro:PMF13cell1_04066 or elm:ELI_2095

4. N-Ribosylnicotinamide:orthophosphate ribosyltransferase, EC 2.4.2.1
   N-Ribosylnicotinamide + Phosphate <=> Nicotinamide + H+ + Ribose 1-phosphate  (cytosol)
   Genes: blab:EYS05_07315

5. Nicotinamidase, EC 3.5.1.19, 3.5.1.4
   H2O + Nicotinamide <=> NH3 + Niacin  (cytosol)
   Genes: rgn:RGna_00165

6. nicotinate:NADP+ 6-oxidoreductase (hydroxylating), EC 1.17.1.5
   NADP + Niacin + H2O <=> NADPH + 6-Hydroxynicotinate + H+  (cytosol)
   Genes: cpat:CLPA_c02870

7. Nicotinate D-ribonucleoside:orthophosphate ribosyltransferase, EC 2.4.2.1
   Nicotinate D-ribonucleoside + Phosphate <=> H+ + Niacin + Ribose 1-phosphate  (cytosol)
   Genes: blab:EYS05_07315

8. Nicotinate Phosphoribosyltransferase, EC 2.4.2.11
   PPi + Nicotinate ribonucleotide <=> PRPP + Niacin  (cytosol)
   Genes: rum:CK1_30470 or aaxa:NCTC10138_01451

9. N-ribosylnicotinamide ribohydrolase, EC 3.2.2.-, 3.2.2.1
   H2O + N-Ribosylnicotinamide => beta-D-Ribofuranose + H+ + Nicotinamide  (cytosol)
   Genes: hals:D7D81_17645

10. Nicotinamide-D-ribonucleotide amidohydrolase, EC 3.5.1.42
   H2O + Nicotinamide ribonucleotide <=> NH3 + Nicotinate ribonucleotide  (cytosol)
   Genes: blab:EYS05_16225

11. Deamino-NAD+ nucleotidohydrolase, EC 3.6.1.22, 3.6.1.9
   Deamido-NAD + H2O <=> Nicotinate ribonucleotide + AMP + 2 H+  (cytosol)
   Genes: cbn:CbC4_2516 or bhu:bhn_I2652

12. Atp:Nicotinamide-Nucleotide Adenylyltransferase, Nucleus, EC 2.7.7.1, 2.7.7.18
   ATP + Nicotinate ribonucleotide => PPi + Deamido-NAD  (cytosol)
   Genes: blab:EYS05_16150 or bfi:CIY_18840 or mul:MUL_3692

13. Nad(+) Synthase (Glutamine-Hydrolysing), EC 6.3.5.1
   H2O + ATP + L-Glutamine + Deamido-NAD => NAD + PPi + AMP + L-Glutamate + 2 H+  (cytosol)
   Genes: blab:EYS05_01450

14. Nicotinate D-ribonucleotide phosphohydrolase, EC 3.1.3.5
   H2O + Nicotinate ribonucleotide => Phosphate + Nicotinate D-ribonucleoside  (cytosol)
   Genes: pste:PSTEL_07250 or bana:BARAN1_0251 or rum:CK1_15080 or bpro:PMF13cell1_04066 or elm:ELI_2095

15. L-Aspartate Oxidase, EC 1.4.3.16
   O2 + L-Aspartate => H2O2 + Iminoaspartate  (cytosol)
   Genes: ere:EUBREC_1034

16. Quinolinate Synthase, EC 2.5.1.72
   Glycerone-phosphate + Iminoaspartate => Quinolinate + 2 H2O + Phosphate + H+  (cytosol)
   Genes: era:ERE_20830

17. Rxnbwi-19.X, EC 2.7.1.23
   ATP + NAD <=> NADP + ADP + H+  (cytosol)
   Genes: rob:CK5_06880

Subsystem: Nicotinate and nicotinamide metabolism